SRR22360817_bin.7 (ParkinsonLab/Chicken_microbiome): GDP-L-fucose biosynthesis I (from GDP-D-mannose)
Organism: an organism or community that the file does not name
4 reactions and 1 gene.

- GDP-mannose → H2O + GDP-4-dehydro-D-rhamnose in the cytosol. GDP-mannose 4,6-hydro-lyase (GDP-4-dehydro-6-deoxy-D-mannose-forming) (EC 4.2.1.47), no gene assigned.
- NADP + GDP-L-fucose ⇌ H+ + NADPH + GDP-4-dehydro-D-rhamnose in the cytosol. GDP-L-fucose:NADP+ 4-oxidoreductase (3,5-epimerizing) (EC 1.1.1.271), encoded by k141_105059_740_6.
- GDP-4-dehydro-D-rhamnose ⇌ GDP-4-keto-6-L-deoxygalactose in the cytosol. rxn04865 (EC 1.1.1.271), encoded by k141_105059_740_6.
- H+ + NADPH + GDP-4-keto-6-L-deoxygalactose ⇌ NADP + GDP-L-fucose in the cytosol. rxn04866 (EC 1.1.1.271), encoded by k141_105059_740_6.